BiGGr 562_48225: Reactions with no subsystem (part 4 of 4)
Organism: Escherichia coli (genome 562.48225)
579 reactions and 255 genes.

reaction | equation | compartment | EC | gene rule | PMID
Phosphatidate phosphatase (periplasmic, n-C18:1) | H2O + 1,2-dioctadec-11-enoyl-sn-glycerol 3-phosphate -> 1,2-di-[(11Z)-octadecenoyl]glycerol + phosphate | periplasm | - | AOFEPFPN_02717 | -
Phospholipase A1 (phosphatidylglycerol, n-C18:1) (periplasm) | H2O + Phosphatidylglycerol (dioctadec-11-enoyl, n-C18:1) -> 2-Acyl-sn-glycero-3-phosphoglycerol (n-C18:1) + hydron + oleate | periplasm | - | AOFEPFPN_05034 | -
Phospholipase A2 (phosphatidylglycerol, n-C18:1) (periplasm) | H2O + Phosphatidylglycerol (dioctadec-11-enoyl, n-C18:1) -> 1-Acyl-sn-glycero-3-phosphoglycerol (n-C18:1) + hydron + oleate | periplasm | - | AOFEPFPN_05034 | -
Lysophospholipase L1 (2-acylglycerophosphoglycerol, n-C18:1) (periplasm) | 1-Acyl-sn-glycero-3-phosphoglycerol (n-C18:1) + H2O -> sn-glycero-3-phosphoglycerol(1-) + hydron + oleate | periplasm | - | AOFEPFPN_03711 | -
Cardiolipin synthase (periplasmic, n-C12:0) | 2 Phosphatidylglycerol (didodecanoyl, n-C12:0) <-> Cardiolipin (tetradodecanoyl, n-C12:0) + glycerol | periplasm | - | AOFEPFPN_03439 or AOFEPFPN_02811 | -
Cardiolipin hydrolase (periplasm, n-C12:0) | Cardiolipin (tetradodecanoyl, n-C12:0) + H2O -> hydron + 1,2-didodecanoyl-sn-glycerol 3-phosphate + Phosphatidylglycerol (didodecanoyl, n-C12:0) | periplasm | - | - | -
Phosphatidate phosphatase (periplasmic, n-C12:0) | H2O + 1,2-didodecanoyl-sn-glycerol 3-phosphate -> 1,2-dilauroyl-sn-glycerol + phosphate | periplasm | - | AOFEPFPN_02717 | -
Phospholipase A2 (phosphatidate, n-C12:0) (periplasm) | H2O + 1,2-didodecanoyl-sn-glycerol 3-phosphate -> 1-lauroyl-sn-glycerol 3-phosphate(2-) + dodecanoate + hydron | periplasm | - | AOFEPFPN_05034 | -
Phospholipase A1 (phosphatidate, n-C12:0) (periplasm) | H2O + 1,2-didodecanoyl-sn-glycerol 3-phosphate -> 2-dodecanoyl-sn-glycerol 3-phosphate + dodecanoate | periplasm | - | AOFEPFPN_05034 | -
Phospholipase A1 (phosphatidylglycerol, n-C12:0) (periplasm) | H2O + Phosphatidylglycerol (didodecanoyl, n-C12:0) -> 2-Acyl-sn-glycero-3-phosphoglycerol (n-C12:0) + dodecanoate + hydron | periplasm | - | AOFEPFPN_05034 | -
Phospholipase A2 (phosphatidylglycerol, n-C12:0) (periplasm) | H2O + Phosphatidylglycerol (didodecanoyl, n-C12:0) -> 1-Acyl-sn-glycero-3-phosphoglycerol (n-C12:0) + dodecanoate + hydron | periplasm | - | AOFEPFPN_05034 | -
Lysophospholipase L1 (2-acylglycerophosphoglycerol, n-C12:0) (periplasm) | 1-Acyl-sn-glycero-3-phosphoglycerol (n-C12:0) + H2O -> dodecanoate + sn-glycero-3-phosphoglycerol(1-) + hydron | periplasm | - | AOFEPFPN_03711 | -
Cardiolipin synthase (periplasmic, n-C16:0) | 2 Phosphatidylglycerol (dihexadecanoyl, n-C16:0) <-> Cardiolipin (tetrahexadecanoyl, n-C16:0) + glycerol | periplasm | - | AOFEPFPN_03439 or AOFEPFPN_02811 | -
Cardiolipin hydrolase (periplasm, n-C16:0) | Cardiolipin (tetrahexadecanoyl, n-C16:0) + H2O -> hydron + 1,2-dihexadecanoyl-sn-glycerol-3-phosphate(2-) + Phosphatidylglycerol (dihexadecanoyl, n-C16:0) | periplasm | - | - | -
Apolipoprotein N-acyltransferase (phosphatidylglycerol, periplasm) | Applipoprotein + Phosphatidylglycerol (dihexadecanoyl, n-C16:0) -> 2-Acyl-sn-glycero-3-phosphoglycerol (n-C16:0) + Lipoprotein | periplasm | - | AOFEPFPN_02438 and AOFEPFPN_03574 | -
Phospholipase A2 (phosphatidylglycerol, n-C16:0) (periplasm) | H2O + Phosphatidylglycerol (dihexadecanoyl, n-C16:0) -> 1-hexadecanoyl-sn-glycero-3-phospho-(1'-sn-glycerol)(1-) + hydron + hexadecanoate | periplasm | - | AOFEPFPN_05034 | -
Phospholipase A1 (phosphatidylglycerol, n-C16:0) (periplasm) | H2O + Phosphatidylglycerol (dihexadecanoyl, n-C16:0) -> 2-Acyl-sn-glycero-3-phosphoglycerol (n-C16:0) + hydron + hexadecanoate | periplasm | - | AOFEPFPN_05034 | -
Phospholipase A1 (phosphatidate, n-C16:0) (periplasm) | H2O + 1,2-dihexadecanoyl-sn-glycerol-3-phosphate(2-) -> 2-hexadecanoyl-sn-glycerol 3-phosphate + hexadecanoate | periplasm | - | AOFEPFPN_05034 | -
Cardiolipin synthase (periplasmic, n-C16:1) | 2 Phosphatidylglycerol (dihexadec-9-enoyl, n-C16:1) <-> Cardiolipin (tetrahexadec-9-enoyl, n-C16:1) + glycerol | periplasm | - | AOFEPFPN_02811 or AOFEPFPN_03439 | -
Cardiolipin hydrolase (periplasm, n-C16:1) | Cardiolipin (tetrahexadec-9-enoyl, n-C16:1) + H2O -> hydron + 1,2-dihexadec-9-enoyl-sn-glycerol 3-phosphate + Phosphatidylglycerol (dihexadec-9-enoyl, n-C16:1) | periplasm | - | - | -
Phosphatidate phosphatase (periplasmic, n-C16:1) | H2O + 1,2-dihexadec-9-enoyl-sn-glycerol 3-phosphate -> 1,2-di-palmitoleoyl-2-sn-glycerol + phosphate | periplasm | - | AOFEPFPN_02717 | -
Phospholipase A2 (phosphatidate, n-C16:1) (periplasm) | H2O + 1,2-dihexadec-9-enoyl-sn-glycerol 3-phosphate -> 1-hexadec-9-enoyl-sn-glycerol 3-phosphate + hydron + palmitoleate | periplasm | - | AOFEPFPN_05034 | -
Lysophospholipase L1 (2-acylglycerophosphotidate, n-C16:1) (periplasm) | 1-hexadec-9-enoyl-sn-glycerol 3-phosphate + H2O -> sn-glycerol 3-phosphate(2-) + hydron + palmitoleate | periplasm | - | AOFEPFPN_03711 | -
Phospholipase A1 (phosphatidate, n-C16:1) (periplasm) | H2O + 1,2-dihexadec-9-enoyl-sn-glycerol 3-phosphate -> 2-hexadec-9-enoyl-sn-glycerol 3-phosphate + palmitoleate | periplasm | - | AOFEPFPN_05034 | -
Phospholipase A1 (phosphatidylglycerol, n-C16:1) (periplasm) | H2O + Phosphatidylglycerol (dihexadec-9-enoyl, n-C16:1) -> 2-Acyl-sn-glycero-3-phosphoglycerol (n-C16:1) + hydron + palmitoleate | periplasm | - | AOFEPFPN_05034 | -
Phospholipase A2 (phosphatidylglycerol, n-C16:1) (periplasm) | H2O + Phosphatidylglycerol (dihexadec-9-enoyl, n-C16:1) -> 1-Acyl-sn-glycero-3-phosphoglycerol (n-C16:1) + hydron + palmitoleate | periplasm | - | AOFEPFPN_05034 | -
Lysophospholipase L1 (2-acylglycerophosphoglycerol, n-C16:1) (periplasm) | 1-Acyl-sn-glycero-3-phosphoglycerol (n-C16:1) + H2O -> sn-glycero-3-phosphoglycerol(1-) + hydron + palmitoleate | periplasm | - | AOFEPFPN_03711 | -
Cardiolipin synthase (periplasmic, n-C14:1) | 2 Phosphatidylglycerol (ditetradec-7-enoyl, n-C14:1) <-> Cardiolipin (tetratetradec-7-enoyl, n-C14:1) + glycerol | periplasm | - | AOFEPFPN_02811 or AOFEPFPN_03439 | -
Cardiolipin hydrolase (periplasm, n-C14:1) | Cardiolipin (tetratetradec-7-enoyl, n-C14:1) + H2O -> hydron + 1,2-ditetradec-7-enoyl-sn-glycerol 3-phosphate + Phosphatidylglycerol (ditetradec-7-enoyl, n-C14:1) | periplasm | - | - | -
Phosphatidate phosphatase (periplasmic, n-C14:1) | H2O + 1,2-ditetradec-7-enoyl-sn-glycerol 3-phosphate -> 1,2-di-(7Z-tetradecenoyl)-sn-glycerol + phosphate | periplasm | - | AOFEPFPN_02717 | -
Phospholipase A2 (phosphatidate, n-C14:1) (periplasm) | H2O + 1,2-ditetradec-7-enoyl-sn-glycerol 3-phosphate -> 1-tetradec-7-enoyl-sn-glycerol 3-phosphate + hydron + myristoleate | periplasm | - | AOFEPFPN_05034 | -
Lysophospholipase L1 (2-acylglycerophosphotidate, n-C14:1) (periplasm) | 1-tetradec-7-enoyl-sn-glycerol 3-phosphate + H2O -> sn-glycerol 3-phosphate(2-) + hydron + myristoleate | periplasm | - | AOFEPFPN_03711 | -
Phospholipase A1 (phosphatidate, n-C14:1) (periplasm) | H2O + 1,2-ditetradec-7-enoyl-sn-glycerol 3-phosphate -> 2-tetradec-7-enoyl-sn-glycerol 3-phosphate + myristoleate | periplasm | - | AOFEPFPN_05034 | -
Phospholipase A1 (phosphatidylglycerol, n-C14:1) (periplasm) | H2O + Phosphatidylglycerol (ditetradec-7-enoyl, n-C14:1) -> 2-Acyl-sn-glycero-3-phosphoglycerol (n-C14:1) + hydron + myristoleate | periplasm | - | AOFEPFPN_05034 | -
Phospholipase A2 (phosphatidylglycerol, n-C14:1) (periplasm) | H2O + Phosphatidylglycerol (ditetradec-7-enoyl, n-C14:1) -> 1-Acyl-sn-glycero-3-phosphoglycerol (n-C14:1) + hydron + myristoleate | periplasm | - | AOFEPFPN_05034 | -
Lysophospholipase L1 (2-acylglycerophosphoglycerol, n-C14:1) (periplasm) | 1-Acyl-sn-glycero-3-phosphoglycerol (n-C14:1) + H2O -> sn-glycero-3-phosphoglycerol(1-) + hydron + myristoleate | periplasm | - | AOFEPFPN_03711 | -
Phosphatidylglycerol phosphate phosphatase (periplasm, n-C14:1) | H2O + Phosphatidylglycerophosphate (ditetradec-7-enoyl, n-C14:1) -> Phosphatidylglycerol (ditetradec-7-enoyl, n-C14:1) + phosphate | periplasm | - | AOFEPFPN_03790 or AOFEPFPN_02717 | -
Phosphatidylglycerol phosphate phosphatase (periplasm, n-C16:0) | H2O + Phosphatidylglycerophosphate (dihexadecanoyl, n-C16:0) -> Phosphatidylglycerol (dihexadecanoyl, n-C16:0) + phosphate | periplasm | - | AOFEPFPN_03790 or AOFEPFPN_02717 | -
Phosphatidylglycerol phosphate phosphatase (periplasm, n-C18:0) | H2O + Phosphatidylglycerophosphate (dioctadecanoyl, n-C18:0) -> Phosphatidylglycerol (dioctadecanoyl, n-C18:0) + phosphate | periplasm | - | AOFEPFPN_03790 or AOFEPFPN_02717 | -
Lysophospholipase L2 (2-acylglycerophosphotidate, n-C14:1) | 2-tetradec-7-enoyl-sn-glycerol 3-phosphate + H2O -> sn-glycerol 3-phosphate(2-) + 2 hydron + myristoleate | cytosol | - | AOFEPFPN_05029 | -
Phosphatidylglycerol synthase (n-C16:0) | CDP-dipalmitoyl-sn-glycerol(2-) + sn-glycerol 3-phosphate(2-) -> cytidine 5'-monophosphate(2-) + hydron + Phosphatidylglycerophosphate (dihexadecanoyl, n-C16:0) | cytosol | - | AOFEPFPN_02083 | -
Phosphatidylglycerol phosphate phosphatase (n-C16:0) | H2O + Phosphatidylglycerophosphate (dihexadecanoyl, n-C16:0) -> Phosphatidylglycerol (dihexadecanoyl, n-C16:0) + phosphate | cytosol | - | AOFEPFPN_03790 or AOFEPFPN_02717 | -
Murein crosslinking transpeptidase 1A:(A2pm->D-ala) (periplasm) | Two linked disacharide pentapeptide murein units (uncrosslinked, middle of chain) -> D-alanine + Two disacharide linked murein units, pentapeptide crosslinked tetrapeptide (A2pm->D-ala) (middle of chain) | periplasm | - | (AOFEPFPN_03594 and AOFEPFPN_04128 and AOFEPFPN_00328) or (AOFEPFPN_03594 and AOFEPFPN_04128 and AOFEPFPN_04059) | -
Murein D,D-carboxypeptidase (murein5px4p) (periplasm) | H2O + Two disacharide linked murein units, pentapeptide crosslinked tetrapeptide (A2pm->D-ala) (middle of chain) -> D-alanine + Two disacharide linked murein units, tetrapeptide corsslinked tetrapeptide (A2pm->D-ala) (middle of chain) | periplasm | - | AOFEPFPN_03597 or AOFEPFPN_00535 or AOFEPFPN_03390 or AOFEPFPN_01880 or AOFEPFPN_03832 | -
Murein D,D-endopeptidase (murein4px4p) (periplasm) | H2O + Two disacharide linked murein units, tetrapeptide corsslinked tetrapeptide (A2pm->D-ala) (middle of chain) -> Two linked disacharide tetrapeptide murein units (uncrosslinked, middle of chain) | periplasm | - | AOFEPFPN_00535 or AOFEPFPN_01496 or AOFEPFPN_01686 or AOFEPFPN_02461 or AOFEPFPN_02264 or AOFEPFPN_01646 or AOFEPFPN_03832 | -
Murein lytic transglycosylase (murein4p4p) (periplasm) | Two linked disacharide tetrapeptide murein units (uncrosslinked, middle of chain) -> 2 N-Acetyl-D-glucosamine(anhydrous)N-Acetylmuramyl-tetrapeptide | periplasm | - | AOFEPFPN_00853 or AOFEPFPN_04225 or AOFEPFPN_01025 or AOFEPFPN_01137 or AOFEPFPN_02910 or AOFEPFPN_01298 or AOFEPFPN_03993 or AOFEPFPN_03043 | -
N-Acetyl-D-glucosamine(anhydrous)N-Acetylmuramyl-tetrapeptide amidase (periplasm) | N-Acetyl-D-glucosamine(anhydrous)N-Acetylmuramyl-tetrapeptide + H2O -> L-alanine-D-glutamate-meso-2,6-diaminoheptanedioate-D-alanine + N-Acetyl-D-glucosamine(anhydrous)N-Acetylmuramic acid | periplasm | - | AOFEPFPN_00987 or AOFEPFPN_04504 or AOFEPFPN_01400 or AOFEPFPN_03362 | -
Tetrapeptide L,D-carboxypeptidase (periplasm) | L-alanine-D-glutamate-meso-2,6-diaminoheptanedioate-D-alanine + H2O -> L-alanine-D-glutamate-meso-2,6-diaminoheptanedioate + D-alanine | periplasm | - | AOFEPFPN_01646 | -
N-Acetyl-D-glucosamine(anhydrous)N-Acetylmuramyl-tetrapeptide L,D-carboxypeptidase (periplasmic) | N-Acetyl-D-glucosamine(anhydrous)N-Acetylmuramyl-tetrapeptide + H2O -> D-alanine + N-Acetyl-D-glucosamine(anhydrous)N-Acetylmuramyl-tripeptide | periplasm | - | AOFEPFPN_01646 | -
N-Acetyl-D-glucosamine(anhydrous)N-Acetylmuramyl-tripeptide amidase (periplasm) | N-Acetyl-D-glucosamine(anhydrous)N-Acetylmuramyl-tripeptide + H2O -> L-alanine-D-glutamate-meso-2,6-diaminoheptanedioate + N-Acetyl-D-glucosamine(anhydrous)N-Acetylmuramic acid | periplasm | - | AOFEPFPN_04504 or AOFEPFPN_01400 or AOFEPFPN_00987 or AOFEPFPN_03362 | -
Murein L,D-carboxypeptidase (murein4p4p) (periplasm) | H2O + Two linked disacharide tetrapeptide murein units (uncrosslinked, middle of chain) -> D-alanine + Two linked disacharide tetrapeptide and tripeptide murein units (uncrosslinked, middle of chain) | periplasm | - | AOFEPFPN_03191 or AOFEPFPN_01938 or AOFEPFPN_03027 or AOFEPFPN_02437 or AOFEPFPN_03409 | -
Murein L,D-carboxypeptidase (murein4p3p) (periplasm) | H2O + Two linked disacharide tetrapeptide and tripeptide murein units (uncrosslinked, middle of chain) -> D-alanine + Two linked disacharide tripeptide murein units (uncrosslinked, middle of chain) | periplasm | - | AOFEPFPN_03027 or AOFEPFPN_03409 or AOFEPFPN_01938 or AOFEPFPN_02437 or AOFEPFPN_03191 | -
Murein lytic transglycosylase (murein3p3p) (periplasm) | Two linked disacharide tripeptide murein units (uncrosslinked, middle of chain) -> 2 N-Acetyl-D-glucosamine(anhydrous)N-Acetylmuramyl-tripeptide | periplasm | - | AOFEPFPN_04225 or AOFEPFPN_01025 or AOFEPFPN_01137 or AOFEPFPN_02910 or AOFEPFPN_00853 or AOFEPFPN_01298 or AOFEPFPN_03993 or AOFEPFPN_03043 | -
Murein lytic transglycosylase (murein4p3p) (periplasm) | Two linked disacharide tetrapeptide and tripeptide murein units (uncrosslinked, middle of chain) -> N-Acetyl-D-glucosamine(anhydrous)N-Acetylmuramyl-tripeptide + N-Acetyl-D-glucosamine(anhydrous)N-Acetylmuramyl-tetrapeptide | periplasm | - | AOFEPFPN_00853 or AOFEPFPN_04225 or AOFEPFPN_01025 or AOFEPFPN_01137 or AOFEPFPN_02910 or AOFEPFPN_01298 or AOFEPFPN_03993 or AOFEPFPN_03043 | -
Murein L,D-carboxypeptidase (murein5px4p) (periplasm) | H2O + Two disacharide linked murein units, pentapeptide crosslinked tetrapeptide (A2pm->D-ala) (middle of chain) -> D-alanyl-D-alanine zwitterion + Two disacharide linked murein units, tripeptide crosslinked tetrapeptide (A2pm->D-ala) (middle of chain) | periplasm | - | AOFEPFPN_03191 or AOFEPFPN_01938 or AOFEPFPN_03027 or AOFEPFPN_02437 or AOFEPFPN_03409 | -
Murein D,D-endopeptidase (murein3px4p) (periplasm) | H2O + Two disacharide linked murein units, tripeptide crosslinked tetrapeptide (A2pm->D-ala) (middle of chain) -> Two linked disacharide tetrapeptide and tripeptide murein units (uncrosslinked, middle of chain) | periplasm | - | AOFEPFPN_00535 or AOFEPFPN_01496 or AOFEPFPN_01686 or AOFEPFPN_02461 or AOFEPFPN_02264 or AOFEPFPN_01646 or AOFEPFPN_03832 | -
Murein D,D-endopeptidase (murein5px4p) (periplasm) | H2O + Two disacharide linked murein units, pentapeptide crosslinked tetrapeptide (A2pm->D-ala) (middle of chain) -> Two linked disacharide pentapeptide and tetrapeptide murein units (uncrosslinked, middle of chain) | periplasm | - | AOFEPFPN_00535 or AOFEPFPN_01496 or AOFEPFPN_01686 or AOFEPFPN_01646 or AOFEPFPN_03832 or AOFEPFPN_02461 or AOFEPFPN_02264 | -
Murein D,D-carboxypeptidase (murein5p4p) (periplasm) | H2O + Two linked disacharide pentapeptide and tetrapeptide murein units (uncrosslinked, middle of chain) -> D-alanine + Two linked disacharide tetrapeptide murein units (uncrosslinked, middle of chain) | periplasm | - | AOFEPFPN_03597 or AOFEPFPN_00535 or AOFEPFPN_03390 or AOFEPFPN_01880 or AOFEPFPN_03832 | -
Murein crosslinking transpeptidase 1A:(A2pm->D-ala) (periplasm) | Three linked disacharide pentapeptide murein units (uncrosslinked, middle of chain) -> 2 D-alanine + Three disacharide linked murein units (pentapeptide crosslinked tetrapeptide (A2pm->D-ala) tetrapeptide corsslinked tetrapeptide (A2pm->D-ala)) (middle of chain) | periplasm | - | (AOFEPFPN_03594 and AOFEPFPN_04128 and AOFEPFPN_00328) or (AOFEPFPN_03594 and AOFEPFPN_04128 and AOFEPFPN_04059) | -
Murein D,D-carboxypeptidase (murein5px4px4p) (periplasm) | H2O + Three disacharide linked murein units (pentapeptide crosslinked tetrapeptide (A2pm->D-ala) tetrapeptide corsslinked tetrapeptide (A2pm->D-ala)) (middle of chain) -> D-alanine + Three disacharide linked murein units (tetrapeptide crosslinked tetrapeptide (A2pm->D-ala) & tetrapeptide corsslinked tetrapeptide (A2pm->D-ala)) (middle of chain) | periplasm | - | AOFEPFPN_03597 or AOFEPFPN_00535 or AOFEPFPN_03390 or AOFEPFPN_01880 or AOFEPFPN_03832 | -
Murein D,D-endopeptidase (murein4px4px4p) (periplasm) | H2O + Three disacharide linked murein units (tetrapeptide crosslinked tetrapeptide (A2pm->D-ala) & tetrapeptide corsslinked tetrapeptide (A2pm->D-ala)) (middle of chain) -> Three disacharide linked murein units (tetrapeptide crosslinked tetrapeptide (A2pm->D-ala), one uncrosslinked tetrapaptide) (middle of chain) | periplasm | - | AOFEPFPN_00535 or AOFEPFPN_01496 or AOFEPFPN_01686 or AOFEPFPN_03832 or AOFEPFPN_01646 or AOFEPFPN_02461 or AOFEPFPN_02264 | -
Murein lytic transglycosylase (murein4px4p4p) (periplasm) | Three disacharide linked murein units (tetrapeptide crosslinked tetrapeptide (A2pm->D-ala), one uncrosslinked tetrapaptide) (middle of chain) -> N-Acetyl-D-glucosamine(anhydrous)N-Acetylmuramyl-tetrapeptide + Two disacharide linked murein units, tetrapeptide corsslinked tetrapeptide (A2pm->D-ala) (middle of chain) | periplasm | - | AOFEPFPN_04225 or AOFEPFPN_01025 or AOFEPFPN_01137 or AOFEPFPN_02910 or AOFEPFPN_00853 or AOFEPFPN_01298 or AOFEPFPN_03993 or AOFEPFPN_03043 | -
Murein crosslinking transpeptidase 1B:(A2pm->A2pm) (periplasm) | Two linked disacharide pentapeptide murein units (uncrosslinked, middle of chain) -> D-alanyl-D-alanine zwitterion + Two disacharide linked murein units, pentapeptide corsslinked tripeptide (A2pm->A2pm) (middle of chain) | periplasm | - | AOFEPFPN_02437 or AOFEPFPN_03191 | -
Murein L,D-carboxypeptidase (murein5px3p) (periplasm) | H2O + Two disacharide linked murein units, pentapeptide corsslinked tripeptide (A2pm->A2pm) (middle of chain) -> D-alanyl-D-alanine zwitterion + Two disacharide linked murein units, tripeptide crosslinked tripeptide (A2pm->A2pm) (middle of chain) | periplasm | - | AOFEPFPN_03191 or AOFEPFPN_01938 or AOFEPFPN_03027 or AOFEPFPN_02437 or AOFEPFPN_03409 | -
Murein L,D-endopeptidase (murein3px3p) (periplasm) | H2O + Two disacharide linked murein units, tripeptide crosslinked tripeptide (A2pm->A2pm) (middle of chain) -> Two linked disacharide tripeptide murein units (uncrosslinked, middle of chain) | periplasm | - | AOFEPFPN_01496 | -
Murein L,D-endopeptidase (murein5px3p) (periplasm) | H2O + Two disacharide linked murein units, pentapeptide corsslinked tripeptide (A2pm->A2pm) (middle of chain) -> Two linked disacharide pentapeptide and tripeptide murein units (uncrosslinked, middle of chain) | periplasm | - | AOFEPFPN_01496 | -
Murein D,D-carboxypeptidase (murein5p3p) (periplasm) | H2O + Two linked disacharide pentapeptide and tripeptide murein units (uncrosslinked, middle of chain) -> D-alanine + Two linked disacharide tetrapeptide and tripeptide murein units (uncrosslinked, middle of chain) | periplasm | - | AOFEPFPN_03597 or AOFEPFPN_00535 or AOFEPFPN_03390 or AOFEPFPN_01880 or AOFEPFPN_03832 | -
DsbC:glutathione thiotransferase | Protein disulfide isomerase II (oxidized) + 2 glutathionate(1-) -> Protein disulfide isomerase II (reduced) + glutathione disulfide(2-) | periplasm | - | AOFEPFPN_00928 | -
DsbG:glutathione thiotransferase | Periplasmic disulfide isomerase/thiol-disulphide oxidase (oxidized) + 2 glutathionate(1-) -> Periplasmic disulfide isomerase/thiol-disulphide oxidase (reduced) + glutathione disulfide(2-) | periplasm | - | AOFEPFPN_03623 | -
Phospholipase A2 (phosphatidylethanolamine, n-C14:1) (periplasm) | H2O + Phosphatidylethanolamine (ditetradec-7-enoyl, n-C14:1) -> 1-Acyl-sn-glycero-3-phosphoethanolamine (n-C14:1) + hydron + myristoleate | periplasm | - | AOFEPFPN_05034 | -
Lysophospholipase L1 (2-acylglycerophosphoethanolamine, n-C14:1) (periplasm) | 1-Acyl-sn-glycero-3-phosphoethanolamine (n-C14:1) + H2O -> glycerophosphatidylethanolamine + hydron + myristoleate | periplasm | - | AOFEPFPN_03711 | -
Phospholipase A2 (phosphatidylethanolamine, n-C18:1) (periplasm) | H2O + Phosphatidylethanolamine (dioctadec-11-enoyl, n-C18:1) -> 1-Acyl-sn-glycero-3-phosphoethanolamine (n-C18:1) + hydron + oleate | periplasm | - | AOFEPFPN_05034 | -
Lysophospholipase L1 (2-acylglycerophosphoethanolamine, n-C18:1) (periplasm) | 1-Acyl-sn-glycero-3-phosphoethanolamine (n-C18:1) + H2O -> glycerophosphatidylethanolamine + hydron + oleate | periplasm | - | AOFEPFPN_03711 | -
Phospholipase A2 (phosphatidylethanolamine, n-C14:0) (periplasm) | H2O + Phosphatidylethanolamine (ditetradecanoyl, n-C14:0) -> 1-myristoyl-sn-glycero-3-phosphoethanolamine zwitterion + hydron + tetradecanoate | periplasm | - | AOFEPFPN_05034 | -
Murein D,D-carboxypeptidase (murein5p5p) (periplasm) | H2O + Two linked disacharide pentapeptide murein units (uncrosslinked, middle of chain) -> D-alanine + Two linked disacharide pentapeptide and tetrapeptide murein units (uncrosslinked, middle of chain) | periplasm | - | AOFEPFPN_03597 or AOFEPFPN_00535 or AOFEPFPN_03390 or AOFEPFPN_01880 or AOFEPFPN_03832 | -
N-Acetyl-D-glucosamine(anhydrous)N-Acetylmuramyl-tetrapeptide beta -1,4-N-acetylglucosaminidase | N-Acetyl-D-glucosamine(anhydrous)N-Acetylmuramyl-tetrapeptide + H2O -> N-acetyl-D-glucosamine + 1,6-anhydrous-N-Acetylmuramyl-tetrapeptide | cytosol | - | AOFEPFPN_03033 | -
Anhydrous-N-Acetylmuramyl-tetrapeptide L,D-carboxypeptidase | 1,6-anhydrous-N-Acetylmuramyl-tetrapeptide + H2O -> D-alanine + 1,6-anhydrous-N-Acetylmuramyl-tripeptide | cytosol | - | AOFEPFPN_02911 | -
Anhydrous-N-Acetylmuramyl-tetrapeptide amidase | 1,6-anhydrous-N-Acetylmuramyl-tetrapeptide + H2O -> L-alanine-D-glutamate-meso-2,6-diaminoheptanedioate-D-alanine + 1,6-anhydro-N-acetyl-beta-muramate | cytosol | - | AOFEPFPN_04104 | -
Murein L,D-carboxypeptidase (murein5p5p) (periplasm) | H2O + Two linked disacharide pentapeptide murein units (uncrosslinked, middle of chain) -> D-alanyl-D-alanine zwitterion + Two linked disacharide pentapeptide and tripeptide murein units (uncrosslinked, middle of chain) | periplasm | - | AOFEPFPN_03027 or AOFEPFPN_02437 or AOFEPFPN_03409 or AOFEPFPN_03191 or AOFEPFPN_01938 | -
Phosphatidylglycerol phosphate phosphatase (periplasm, n-C14:0) | H2O + Phosphatidylglycerophosphate (didodecanoyl, n-C12:0) -> Phosphatidylglycerol (didodecanoyl, n-C12:0) + phosphate | periplasm | - | AOFEPFPN_03790 or AOFEPFPN_02717 | -
Phosphatidylglycerol phosphate phosphatase (periplasm, n-C18:1) | H2O + Phosphatidylglycerophosphate (dioctadec-11-enoyl, n-C18:1) -> Phosphatidylglycerol (dioctadec-11-enoyl, n-C18:1) + phosphate | periplasm | - | AOFEPFPN_03790 or AOFEPFPN_02717 | -
Lysophospholipase L2 (2-acylglycerophosphoglycerol, n-C14:0) | 2-Acyl-sn-glycero-3-phosphoglycerol (n-C14:0) + H2O -> sn-glycero-3-phosphoglycerol(1-) + hydron + tetradecanoate | cytosol | - | AOFEPFPN_05029 | -
Lysophospholipase L2 (2-acylglycerophosphoglycerol, n-C16:0) | 2-Acyl-sn-glycero-3-phosphoglycerol (n-C16:0) + H2O -> sn-glycero-3-phosphoglycerol(1-) + hydron + hexadecanoate | cytosol | - | AOFEPFPN_05029 | -
Lysophospholipase L2 (2-acylglycerophosphoglycerol, n-C12:0) | 2-Acyl-sn-glycero-3-phosphoglycerol (n-C12:0) + H2O -> dodecanoate + sn-glycero-3-phosphoglycerol(1-) + hydron | cytosol | - | AOFEPFPN_05029 | -
Phosphoethanolamine transferase (c-C16:1) | (Kdo)2-lipid A(6-) (E. coli) + Phosphatidylethanolamine (dihexadec-9enoyl, n-C16:1) -> 1,2-di-palmitoleoyl-2-sn-glycerol + Phosphoethanolamine KDO(2)-lipid (A) | periplasm | - | AOFEPFPN_00166 | -
Phosphatidylserine syntase (n-C16:0) | CDP-dipalmitoyl-sn-glycerol(2-) + L-serine -> cytidine 5'-monophosphate(2-) + hydron + Phosphatidylserine (dihexadecanoyl, n-C16:0) | cytosol | - | AOFEPFPN_01271 | -
Phosphatidylglycerol phosphate phosphatase (periplasm, n-C16:1) | H2O + Phosphatidylglycerophosphate (dihexadec-9-enoyl, n-C16:1) -> Phosphatidylglycerol (dihexadec-9-enoyl, n-C16:1) + phosphate | periplasm | - | AOFEPFPN_03790 or AOFEPFPN_02717 | -
Phospholipase A1 (phosphatidylethanolamine, n-C14:1) (periplasm) | H2O + Phosphatidylethanolamine (ditetradec-7-enoyl, n-C14:1) -> 2-Acyl-sn-glycero-3-phosphoethanolamine (n-C14:1) + hydron + myristoleate | periplasm | - | AOFEPFPN_05034 | -
Lysophospholipase L2 (2-acylglycerophosphoethanolamine, n-C12:0) | 2-Acyl-sn-glycero-3-phosphoethanolamine (n-C12:0) + H2O -> dodecanoate + glycerophosphatidylethanolamine + hydron | cytosol | - | AOFEPFPN_05029 | -
Phospholipase A2 (phosphatidylethanolamine, n-C12:0) (periplasm) | H2O + Phosphatidylethanolamine (didodecanoyl, n-C12:0) -> PE(12:0/0:0) + dodecanoate + hydron | periplasm | - | AOFEPFPN_05034 | -
Lysophospholipase L2 (2-acylglycerophosphotidate, n-C12:0) | 2-dodecanoyl-sn-glycerol 3-phosphate + H2O -> dodecanoate + sn-glycerol 3-phosphate(2-) + 2 hydron | cytosol | - | AOFEPFPN_05029 | -
Phospholipase A2 (phosphatidylethanolamine, n-C16:1) (periplasm) | H2O + Phosphatidylethanolamine (dihexadec-9enoyl, n-C16:1) -> 1-Acyl-sn-glycero-3-phosphoethanolamine (n-C16:1) + hydron + palmitoleate | periplasm | - | AOFEPFPN_05034 | -
Lysophospholipase L1 (2-acylglycerophosphoethanolamine, n-C16:1) (periplasm) | 1-Acyl-sn-glycero-3-phosphoethanolamine (n-C16:1) + H2O -> glycerophosphatidylethanolamine + hydron + palmitoleate | periplasm | - | AOFEPFPN_03711 | -
Lysophospholipase L2 (2-acylglycerophosphotidate, n-C14:0) | 2-tetradecanoyl-sn-glycerol 3-phosphate + H2O -> sn-glycerol 3-phosphate(2-) + 2 hydron + tetradecanoate | cytosol | - | AOFEPFPN_05029 | -
Lysophospholipase L2 (2-acylglycerophosphotidate, n-C16:0) | 2-hexadecanoyl-sn-glycerol 3-phosphate + H2O -> sn-glycerol 3-phosphate(2-) + 2 hydron + hexadecanoate | cytosol | - | AOFEPFPN_05029 | -
Lysophospholipase L2 (2-acylglycerophosphotidate, n-C16:1) | 2-hexadec-9-enoyl-sn-glycerol 3-phosphate + H2O -> sn-glycerol 3-phosphate(2-) + 2 hydron + palmitoleate | cytosol | - | AOFEPFPN_05029 | -
Lysophospholipase L2 (2-acylglycerophosphotidate, n-C18:0) | 2-octadecanoyl-sn-glycerol 3-phosphate + H2O -> sn-glycerol 3-phosphate(2-) + 2 hydron + octadecanoate | cytosol | - | AOFEPFPN_05029 | -
Lysophospholipase L2 (2-acylglycerophosphotidate, n-C18:1) | 2-octadec-11-enoyl-sn-glycerol 3-phosphate + H2O -> sn-glycerol 3-phosphate(2-) + 2 hydron + oleate | cytosol | - | AOFEPFPN_05029 | -
Cyclic pyranopterin monophosphate synthase | GTP(4-) + H2O -> Cyclic pyranopterin monophosphate + diphosphate(3-) | cytosol | - | AOFEPFPN_03445 and AOFEPFPN_03447 | -
Lipoate-ATP adenylate transferase | ATP(4-) + (R)-lipoic acid -> Lipoyl-AMP + diphosphate(3-) | cytosol | - | AOFEPFPN_04231 | -
Lipoyl-adenylate protein ligase | Lipoyl-AMP -> adenosine 5'-monophosphate(2-) + Lipoate (protein bound) | cytosol | - | AOFEPFPN_04231 | -
1-O-Methyl-Beta-D-glucuronidase | H2O + 1-O-methyl-Beta-D-glucuronate -> D-glucopyranuronate + methanol | cytosol | - | AOFEPFPN_02498 | -
Enterochelin Esterase (Fe containing) | Fe-enterobactin + H2O -> 2-3-dihydroxybenzoylserine trimer-Fe-III | cytosol | - | AOFEPFPN_03644 | -
Fe(III)-(2,3-dihydroxybenzoylserine)3 reductase via NADPH | 2 2-3-dihydroxybenzoylserine trimer-Fe-III + NADPH(4-) -> 2 2-3-dihydroxybenzoylserine trimer + 2 iron(2+) + 3 hydron + NADP(3-) | cytosol | - | AOFEPFPN_00640 | -
tellurite methyltransferase | (S)-S-adenosyl-L-methionine + tellurite -> S-adenosyl-L-homocysteine zwitterion + methanetelluronate(1-) | cytosol | - | AOFEPFPN_02622 | -
?-D-xyloside xylohydrolase | H2O + Isoprimeverose -> D-glucopyranose + D-xylopyranose | cytosol | - | AOFEPFPN_00048 | -
Phosphoethanolamine transferase (c-C16:1) | (Kdo)2-lipid A(6-) (E. coli) + Phosphatidylethanolamine (dioctadec-11-enoyl, n-C18:1) -> 1,2-di-[(11Z)-octadecenoyl]glycerol + Phosphoethanolamine KDO(2)-lipid (A) | periplasm | - | AOFEPFPN_00166 | -
Acid phosphatase (FMN) | FMN + H2O -> phosphate + riboflavin | periplasm | - | AOFEPFPN_03824 | -
cyclic bis(3'->5')diguanylate 3'-guanylylhydrolase | Ecoli_panGEMs__C16463 + H2O -> pGpG(3-) | cytosol | - | AOFEPFPN_02307 and AOFEPFPN_03396 and AOFEPFPN_01645 and AOFEPFPN_00186 and AOFEPFPN_04751 and AOFEPFPN_03752 and AOFEPFPN_02935 | -
S-adenosyl-L-methionine:tRNA 5-(aminomethyl)-2-thiouridylate N-methyltransferase | Ecoli_panGEMs__C11478 + (S)-S-adenosyl-L-methionine -> Ecoli_panGEMs__C04728 + S-adenosyl-L-homocysteine zwitterion | cytosol | - | AOFEPFPN_01500 | -
6-carboxy-5,6,7,8-tetrahydropterin ammonia-lyase | Ecoli_panGEMs__cph4 -> 7-carboxylato-7-deazaguanine + Ecoli_panGEMs__nh4 | cytosol | - | AOFEPFPN_01060 | -
acyl-CoA:L-glutamine N-acyltransferase | Ecoli_panGEMs__acoa + L-glutamine -> Ecoli_panGEMs__C02716 + coenzyme A(4-) | cytosol | - | AOFEPFPN_00959 | -
N4-acetylcytidine amidohydrolase | Ecoli_panGEMs__C22293 + H2O -> acetate + cytidine | cytosol | - | AOFEPFPN_00921 | -
peptidylproline cis-trans-isomerase | Ecoli_panGEMs__C03798 -> Ecoli_panGEMs__C03633 | cytosol | - | AOFEPFPN_00372 and AOFEPFPN_00355 and AOFEPFPN_05080 and AOFEPFPN_04458 and AOFEPFPN_04189 and AOFEPFPN_03682 | -
ferrocytochrome-c:hydrogen-peroxide oxidoreductase | 2 Ecoli_panGEMs__focytcc553 + Ecoli_panGEMs__h2o2 -> 2 Ecoli_panGEMs__ficytc + 2 H2O | cytosol | - | AOFEPFPN_00197 | -
[Wnt]-O-(9Z)-hexadec-9-enoyl-L-serine acylhydrolase | Ecoli_panGEMs__C21171 + H2O -> Ecoli_panGEMs__C08362 + Ecoli_panGEMs__C21172 | cytosol | - | AOFEPFPN_04483 and AOFEPFPN_03539 | -
dolichyl beta-D-glucosyl-phosphate:alpha-D-Glc-(1->3)-alpha-D-Glc-(1->3)-alpha-D-Man-(1->2)-alpha-D-Man-(1->2)-alpha-D-Man-(1->3)-[alpha-D-Man-(1->2)-alpha-D-Man-(1->3)-[alpha-D-Man-(1->2)-alpha-D-Man-(1->6)]-alpha-D-Man-(1->6)]-beta-D-Man-(1->4)-beta-D-GlcNAc-(1->4)-alpha-D-GlcNAc-diphosphodolichol alpha-1,2-glucosyltransferase (configuration-retaining) | Ecoli_panGEMs__G10599 + Ecoli_panGEMs__G10618 -> Ecoli_panGEMs__G00008 + Ecoli_panGEMs__G10622 | cytosol | - | AOFEPFPN_01929 | -
CDP-diacylglycerol:phosphatidylglycerol diacylglycerolphosphotransferase (CMP-forming) | Ecoli_panGEMs__cdpdag_cho + Ecoli_panGEMs__pglyc_cho -> Ecoli_panGEMs__clpn_cho + cytidine 5'-monophosphate(2-) | cytosol | - | AOFEPFPN_03092 | -
glutathione gamma-glutamyl cyclotransferase (5-oxo-L-proline producing) | glutathionate(1-) -> Ecoli_panGEMs__5oxpro + L-cysteinylglycine zwitterion | cytosol | - | AOFEPFPN_02848 | -
2-O-(alpha-D-mannosyl)-3-phosphoglycerate phosphohydrolase | Ecoli_panGEMs__C11516 + H2O -> Ecoli_panGEMs__manglyc + phosphate | cytosol | - | AOFEPFPN_02041 | -
Ferrichrome Fe(III)-loading reaction (spontaneous) | iron(3+) + Ferrichrome minus Fe(III) -> Ferrichrome | extracellular space | - | none (spontaneous) | -
Aerobactin Fe-loading reaction (spontaneous) | aerobactinate(3-) + iron(3+) -> Aerobactin | extracellular space | - | none (spontaneous) | -
Ferroxamine Fe3-loading reaction (spontaneous) | iron(3+) + Ferroxamine minus Fe(3) -> Generic ferrioxamine-Fe-III | extracellular space | - | none (spontaneous) | -
Enterobactin Fe(III) binding (spontaneous) | enterobactin + iron(3+) -> Fe-enterobactin | extracellular space | - | none (spontaneous) | -
Fe(III) hydroxamate Fe-loading reaction (spontaneaous) | iron(3+) + Fe(III)hydoxamate, unloaded -> Fe(III)hydroxamate | extracellular space | - | none (spontaneous) | -
Coprogen Fe-loading reaction (spontaneaous) | Coprogen unloaded (no Fe(III)) + iron(3+) -> Coprogen | extracellular space | - | none (spontaneous) | -
Dicitrate Fe(III) binding (spontaneous) | 2 citrate(3-) + iron(3+) -> Fe(III)dicitrate | extracellular space | - | none (spontaneous) | -
O16 antigen polymerase (periplasm) | 2 O16 antigen undecaprenyl diphosphate -> hydron + (O16 antigen)x2 undecaprenyl diphosphate + ditrans,polycis-undecaprenyl diphosphate(3-) | periplasm | - | GAP | -
O16 antigen polymerase (periplasm) | (O16 antigen)x2 undecaprenyl diphosphate + O16 antigen undecaprenyl diphosphate -> hydron + (O16 antigen)x3 undecaprenyl diphosphate + ditrans,polycis-undecaprenyl diphosphate(3-) | periplasm | - | GAP | -
O16 antigen polymerase (periplasm) | (O16 antigen)x3 undecaprenyl diphosphate + O16 antigen undecaprenyl diphosphate -> hydron + (O16 antigen)x4 undecaprenyl diphosphate + ditrans,polycis-undecaprenyl diphosphate(3-) | periplasm | - | GAP | -
O16 anitgen (x4) ligase (periplasm) | Core oligosaccharide lipid A + (O16 antigen)x4 undecaprenyl diphosphate -> hydron + (O16 antigen)x4 core oligosaccharide lipid A + ditrans,polycis-undecaprenyl diphosphate(3-) | periplasm | - | AOFEPFPN_00089 | -
Phospho-AI-2 isomerase | (2S)-2-hydroxy-3,4-diketopentyl phosphate(2-) -> 3-hydroxy-5-phosphonooxypentane-2,4-dione | cytosol | - | GAP | -
2-hydroxycyclohepta-1,4,6-triene-1-carboxyl-CoA thioesterase | 2-hydroxycyclohepta-1,4,6-triene-1-carboxyl-CoA + H2O -> 2-hydroxycyclohepta-1,4,6-triene-1-carboxylate + coenzyme A(4-) | cytosol | - | GAP | -
aconitase (half-reaction A, Citrate hydro-lyase) | citrate(3-) <-> cis-aconitate(3-) + H2O | cytosol | - | AOFEPFPN_04091 or AOFEPFPN_02719 | -
Fe-enterobactin reduction via nadph | 2 Fe-enterobactin + NADPH(4-) -> 2 enterobactin + 2 iron(2+) + hydron + NADP(3-) | cytosol | - | AOFEPFPN_00640 | -
Ferric-dicitrate reductase via nadph | 2 Fe(III)dicitrate + NADPH(4-) -> 4 citrate(3-) + 2 iron(2+) + hydron + NADP(3-) | cytosol | - | AOFEPFPN_00640 | -